Path2Models BMID000000140644: beta-Alanine metabolism
Organism: Alcanivorax borkumensis (strain SK2 / ATCC 700651 / DSM 11573)
9 reactions and 18 genes.
The model assigns no subsystems; reactions are grouped by the KEGG pathway of their KEGG reaction, so a group may be only a fragment of its pathway. Arrows are two-way because the pipeline did not curate directions.

- H2O + 4-ammoniobutanal + NAD(+) <-> 2 H(+) + NADH(2-) + 4-aminobutanoate in the intracellular. 4-aminobutanal:NAD+ 1-oxidoreductase (EC 1.2.1.-, 1.2.1.19, 1.2.1.3), encoded by ABO_0962 or ABO_2709.
- CoA + 3-oxopropanoate + NAD(+) <-> NADH(2-) + CO(2) + acetyl-CoA(4-) in the intracellular. 3-Oxopropanoate:NAD+ oxidoreductase (decarboxylating, CoA-acetylating) (EC 1.2.1.-, 1.2.1.18, 1.2.1.27), encoded by ABO_0020.
- CO(2) + acetyl-CoA(4-) + NADPH <-> CoA + 3-oxopropanoate + NADP(+) in the intracellular. 3-Oxopropanoate:NADP+ oxidoreductase (decarboxylating, CoA-acetylating) (EC 1.2.1.-, 1.2.1.18), encoded by ABO_0020.
- H(+) + L-aspartate(1-) <-> CO(2) + beta-alanine zwitterion in the intracellular. L-aspartate 1-carboxy-lyase (beta-alanine-forming) (EC 4.1.1.11, 4.1.1.15), encoded by ABO_0335 or MetaCyc_GHRI_337_MONOMER.
- H(+) + diphosphate(3-) + AMP + (R)-pantothenate <-> beta-alanine zwitterion + ATP + (R)-pantoate in the intracellular. (R)-Pantoate:beta-alanine ligase (AMP-forming) (EC 6.3.2.1), encoded by ABO_0336 or MetaCyc_GHRI_338_MONOMER.
- H2O + 3-ammoniopropanal + NAD(+) <-> 2 H(+) + NADH(2-) + beta-alanine zwitterion in the intracellular. 3-aminopropanal:NAD+ oxidoreductase (EC 1.2.1.-, 1.2.1.19, 1.2.1.3, 1.2.1.5, 1.2.1.8), encoded by ABO_0962 or ABO_2709.
- H(+) + 5'-S-methyl-5'-thioadenosine + spermine(4+) <-> spermidine(3+) + S-adenosylmethioninaminium in the intracellular. S-adenosylmethioninamine:spermidine 3-aminopropyltransferase (EC 2.5.1.16, 2.5.1.22), encoded by ABO_2399.
- H(+) + propionyl-CoA(4-) + FAD <-> H(+) + FADH2 + acryloyl-CoA(4-) in the intracellular. Propanoyl-CoA:(acceptor) 2,3-oxidoreductase (EC 1.3.8.7, 1.3.99.3), encoded by ABO_0571 or ABO_0957 or ABO_1264 or ABO_1702 or ABO_1772 or ABO_2533 or ABO_2662.
- H2O + acryloyl-CoA(4-) <-> 3-hydroxypropanoyl-CoA(4-) in the intracellular. 3-Hydroxypropionyl-CoA hydro-lyase (EC 4.2.1.116, 4.2.1.17), encoded by ABO_0148 or ABO_1566 or ABO_1652.